One subsystem of AGORA 1.03 Eubacterium brachy ATCC 33089, a genome-scale metabolic model of Eubacterium brachy ATCC 33089: 14 reactions and 16 genes.

- 2 ATP + L-glutamine + Water + Bicarbonate → 2 ADP + Carbamoyl phosphate + L-glutamate(1-) + 2 proton + hydrogenphosphate in the cytosol. Carbamoyl-Phosphate Synthase (Glutamine-Hydrolysing) (EC 6.3.5.5), encoded by g.209880.CDS.699 and g.209880.CDS.542.
- L-aspartate(1-) + Carbamoyl phosphate → N-Carbamoyl-L-aspartate + proton + hydrogenphosphate in the cytosol. aspartate carbamoyltransferase (EC 2.1.3.2), encoded by g.209880.CDS.785.
- (S)-dihydroorotate + Water ⇌ N-Carbamoyl-L-aspartate + proton in the cytosol. Dihydroorotase (EC 3.5.2.3), encoded by g.209880.CDS.873.
- ATP + L-glutamine + Water + UTP → ADP + CTP + L-glutamate(1-) + 2 proton + hydrogenphosphate in the cytosol. CTP Synthase (Glutamine) (EC 6.3.4.2), no gene assigned.
- (S)-dihydroorotate + Ubiquinone-8 → Orotate + Ubiquinol-8 in the cytosol. dihydoorotic acid dehydrogenase (quinone8), encoded by g.209880.CDS.725 and g.209880.CDS.400.
- Orotate + 5-Phospho-alpha-D-ribose 1-diphosphate → Orotidine 5-phosphate + Diphosphate in the cytosol. Orotidine-5-phosphate pyrophosphate phosphoribosyltransferase, encoded by g.209880.CDS.790 or g.209880.CDS.833.
- proton + Orotidine 5-phosphate → carbon dioxide + UMP in the cytosol. Orotidine-5-Phosphate Decarboxylase (EC 4.1.1.23), encoded by g.209880.CDS.258.
- (S)-dihydroorotate + Menaquinone 8 → Menaquinol 8 + Orotate in the cytosol. dihydroorotic acid (menaquinone-8), encoded by g.209880.CDS.400 and g.209880.CDS.725.
- GTP + Thymidine → dTMP + GDP + proton in the cytosol. thymidine kinase GTPThymidine, no gene assigned.
- ATP + Uridine → ADP + proton + UMP in the cytosol. Uridine Kinase (ATP:Uridine) (EC 2.7.1.213, 2.7.1.48), encoded by g.209880.CDS.1124.
- GTP + Uridine → GDP + proton + UMP in the cytosol. uridine kinase (GTP:Uridine) (EC 2.7.1.48), encoded by g.209880.CDS.1124.
- ITP(3-) + Uridine → proton + IDP(3-) + UMP in the cytosol. Urik3 (EC 2.7.1.48), encoded by g.209880.CDS.1124.
- dTTP + Uridine → dTDP + proton + UMP in the cytosol. uridine kinase (dTTP:Uridine), no gene assigned.
- alpha-D-Ribose 5-phosphate + uracil ⇌ Water + Pseudouridine 5-phosphate in the cytosol. yUMP synthetase, encoded by (g.209880.CDS.20 and g.209880.CDS.380) or (g.209880.CDS.1186 and unknown genes and (g.209880.CDS.1017 or g.209880.CDS.218) and unknown gene and g.209880.CDS.590).

Subsystem: Pyrimidine synthesis